One subsystem of AGORA2 Escherichia coli TA143, a genome-scale metabolic model of Escherichia coli TA143, version 2.01: 7 reactions and 9 genes.

- Acetyl-CoA + L-glutamate -> N-acetyl-L-glutamate(2-) + CoA + H+ in the cytosol. N-acetylglutamate synthase (EC 2.3.1.1), encoded by 656437.3.3149_1.peg.
- N(2)-acetyl-L-ornithine + H2O <-> Acetate + Ornithine in the cytosol. Acetylornithine deacetylase, reversible (EC 3.5.1.14, 3.5.1.16), encoded by 656437.3.1466_14.peg or 656437.3.1975_10.peg or 656437.3.2980_14.peg or 656437.3.3773_8.peg.
- Carbamoyl phosphate + Ornithine <-> L-citrulline + H+ + phosphate in the cytosol. ornithine carbamoyltransferase (EC 2.1.3.3), encoded by 656437.3.4776_21.peg.
- H+ + Ornithine -> CO2 + Putrescine in the cytosol. Ornithine Decarboxylase (EC 4.1.1.17), encoded by ECMG_RS07295.
- S-Adenosylmethioninamine + Putrescine -> 5-Methylthioadenosine + H+ + Spermidine in the cytosol. Spermidine Synthase (EC 2.5.1.16), encoded by ECMG_RS21125.
- 2-acetamido-5-oxopentanoate + NADP+ + phosphate <-> N-acetyl-L-gamma-glutamyl phosphate(3-) + H+ + NADPH in the cytosol. N-acetyl-g-glutamyl-phosphate reductase (EC 1.2.1.38), encoded by 656437.3.4455_5.peg.
- L-Glutamate 5-semialdehyde -> 1-Pyrroline-5-carboxylate + H2O + H+ in the cytosol. L-Glutamate 5-Semialdehyde Dehydratase (Spontaneous), no gene assigned.

Genes: 656437.3.3149_1.peg, 656437.3.1466_14.peg, 656437.3.1975_10.peg, 656437.3.2980_14.peg, 656437.3.3773_8.peg, 656437.3.4455_5.peg, 656437.3.4776_21.peg, ECMG_RS07295, ECMG_RS21125

Subsystem: Urea cycle